Biotin metabolism in an organism or community that the file does not name
Subsystem of allOutput (diCenzo-GC/S_meliloti_pSymA_swapping), a genome-scale metabolic model of an organism or community that the file does not name. It holds 4 reactions and 4 genes.
The model file names no subsystems; reactions are grouped by the subsystem or pathway that their identifiers have in BiGG, VMH, KEGG or MetaCyc, so a group may be only a fragment of its pathway.

1. Biotin:CoA ligase (AMP-forming), EC 6.2.1.11, 6.3.4.10, 6.3.4.11
   PPi + Biotinyl-5-AMP <=> BIOT + H+ + ATP  (cytosol)
   Genes: smc01928 or smc01928

2. 6-Carboxyhexanoyl-CoA:L-alanine C-carboxyhexanoyltransferase, EC 2.3.1.47
   H+ + L-Alanine + Pimeloyl-CoA => CoA + CO2 + 8-Amino-7-oxononanoate  (cytosol)
   Genes: smc02272 or smc02272

3. S-Adenosyl-L-methionine:8-amino-7-oxononanoate aminotransferase, EC 2.6.1.62
   S-Adenosyl-L-methionine + 8-Amino-7-oxononanoate <=> S-Adenosyl-4-methylthio-2-oxobutanoate + 7-8-Diaminononanoate  (cytosol)
   Genes: Annotated_BL225C.CDS.13006 or Annotated_BL225C.CDS.10624

4. Biotinyl-5'-AMP:apo-[carboxylase] ligase (AMP-forming), EC 6.3.4.10, 6.3.4.11, 6.3.4.15
   Biotinyl-5-AMP => Holo-[carboxylase] + AMP  (cytosol)
   Genes: smc01928 or smc01928